A KEGG organism pathway
Organism: Azospirillum brasilense Az39 (Prokaryotes > Bacteria > Alphaproteobacteria > Azospirillum) (part 8 of 10)
Projected from a reference pathway through KEGG orthologs, so not all of it need apply to this organism.

Further reactions
- 2-Methylpropanoyl-CoA <=> 2-Methylprop-2-enoyl-CoA. 2-Methylpropanoyl-CoA + Acceptor <=> 2-Methylprop-2-enoyl-CoA + Reduced acceptor (R02661, EC 1.3.8.1, 1.3.8.7). Catalysed by butyryl-CoA dehydrogenase: ABAZ39_24630; acyl-CoA dehydrogenase: ABAZ39_05145, ABAZ39_15055, ABAZ39_20935, ABAZ39_20975, ABAZ39_25230, ABAZ39_29060.
- 2-Methylprop-2-enoyl-CoA <=> (S)-3-Hydroxyisobutyryl-CoA. 2-Methylprop-2-enoyl-CoA + H2O <=> (S)-3-Hydroxyisobutyryl-CoA (R04224, EC 4.2.1.17). Catalysed by enoyl-CoA hydratase: ABAZ39_14585.
- (S)-3-Hydroxyisobutyrate <=> (S)-Methylmalonate semialdehyde. (S)-3-Hydroxyisobutyrate + NAD+ <=> (S)-Methylmalonate semialdehyde + NADH + H+ (R05066, EC 1.1.1.31). Catalysed by 3-hydroxyisobutyrate dehydrogenase: ABAZ39_24690, ABAZ39_25780.
- (S)-Methylmalonate semialdehyde <=> Propanoyl-CoA. (S)-Methylmalonate semialdehyde + CoA + NAD+ <=> Propanoyl-CoA + CO2 + NADH + H+ (R00935, EC 1.2.1.27). Catalysed by malonate-semialdehyde dehydrogenase (acetylating) / methylmalonate-semialdehyde dehydrogenase: ABAZ39_24835.
- (S)-Methylmalonate semialdehyde <=> Methylmalonate. (S)-Methylmalonate semialdehyde + NAD+ + H2O <=> Methylmalonate + NADH + H+ (R03869, EC 1.2.1.3). Catalysed by aldehyde dehydrogenase (NAD+): ABAZ39_24645, ABAZ39_25770, ABAZ39_26155, ABAZ39_31365.
- (S)-Methylmalonate semialdehyde <=> L-3-Aminoisobutanoate. L-Alanine + (S)-Methylmalonate semialdehyde <=> Pyruvate + L-3-Aminoisobutanoate (R04187, EC 2.6.1.18). Catalysed by beta-alanine--pyruvate transaminase: ABAZ39_24840.
- (S)-Methylmalonate semialdehyde <=> L-3-Aminoisobutanoate. L-3-Aminoisobutanoate + 2-Oxoglutarate <=> (S)-Methylmalonate semialdehyde + L-Glutamate (R04188, EC 2.6.1.22). Catalysed by 4-aminobutyrate aminotransferase / (S)-3-amino-2-methylpropionate transaminase / 5-aminovalerate transaminase: ABAZ39_20455.
- Phosphatidylcholine <=> Phosphatidate. Phosphatidylcholine + H2O <=> Phosphatidate + Choline (R01310, EC 3.1.4.4). Catalysed by phospholipase D1/2: ABAZ39_13400.
- D-Phenylalanine <=> Phenylpyruvate. D-Phenylalanine + H2O + Quinone <=> Phenylpyruvate + Ammonia + Hydroquinone (R01374, EC 1.4.5.1). Catalysed by D-amino-acid dehydrogenase: ABAZ39_07500.
- D-Phenylalanine <=> Phenylpyruvate. D-Phenylalanine + 2-Oxoglutarate <=> Phenylpyruvate + D-Glutamate (R01582, EC 2.6.1.21). Catalysed by D-alanine transaminase: ABAZ39_17485.
- 2-Phenylacetamide <=> Phenylacetic acid. 2-Phenylacetamide + H2O <=> Phenylacetic acid + Ammonia (R02540, EC 3.5.1.4). Catalysed by amidase: ABAZ39_11745, amiE (ABAZ39_16400), ABAZ39_23975, ABAZ39_25850, ABAZ39_30290.
- 2,5-Dihydroxybenzoate <=> Maleylpyruvate. 2,5-Dihydroxybenzoate + Oxygen <=> Maleylpyruvate (R02656, EC 1.13.11.4). Catalysed by gentisate 1,2-dioxygenase: ABAZ39_29185.
- 3-Fumarylpyruvate <=> Fumarate + Pyruvate. 3-Fumarylpyruvate + H2O <=> Fumarate + Pyruvate (R01085, EC 3.7.1.20). Catalysed by fumarylpyruvate hydrolase: ABAZ39_13870, ABAZ39_29195.
- (S)-4-Hydroxymandelate <=> 4-Hydroxyphenylglyoxylate. (S)-4-Hydroxymandelate + Oxygen <=> 4-Hydroxyphenylglyoxylate + Hydrogen peroxide (R06633, EC 1.1.3.46). Catalysed by 4-hydroxymandelate oxidase: ABAZ39_15315.
- Mandelonitrile <=> Prunasin. Prunasin + H2O <=> Mandelonitrile + D-Glucose (R02558, EC 3.2.1.21). Catalysed by beta-glucosidase: ABAZ39_20100, ABAZ39_24520, ABAZ39_24555, ABAZ39_24560.
- Prunasin <=> Amygdalin. Prunasin + D-Glucose <=> Amygdalin + H2O (R02985, EC 3.2.1.21). Catalysed by beta-glucosidase: ABAZ39_20100, ABAZ39_24520, ABAZ39_24555, ABAZ39_24560.
- Quercetin <=> Isoquercitrin. Isoquercitrin + H2O <=> Quercetin + beta-D-Glucose (R13065, EC 3.2.1.21). Catalysed by beta-glucosidase: ABAZ39_20100, ABAZ39_24520, ABAZ39_24555, ABAZ39_24560.
- Itaconate <=> Itaconyl-CoA. ATP + Itaconate + CoA <=> ADP + Orthophosphate + Itaconyl-CoA (R02404, EC 6.2.1.5). Catalysed by succinyl-CoA synthetase alpha subunit: ABAZ39_07605, ABAZ39_12215, ABAZ39_29990; succinyl-CoA synthetase beta subunit: sucC, ABAZ39_29995.
- Itaconate <=> Itaconyl-CoA. Succinyl-CoA + Itaconate <=> Succinate + Itaconyl-CoA (R02407, EC 2.8.3.-). Catalysed by itaconate CoA-transferase: ABAZ39_15015, ABAZ39_20990.
- Glycerone phosphate <=> Methylglyoxal. Glycerone phosphate <=> Methylglyoxal + Orthophosphate (R01016, EC 4.2.3.3). Catalysed by methylglyoxal synthase: ABAZ39_31820.
- D-Fructose 6-phosphate <=> D-Fructose 1,6-bisphosphate. Diphosphate + D-Fructose 6-phosphate <=> Orthophosphate + D-Fructose 1,6-bisphosphate (R00764, EC 2.7.1.90). Catalysed by ATP-dependent phosphofructokinase / diphosphate-dependent phosphofructokinase: ABAZ39_09380.
- GTP <=> GMP. GTP + H2O <=> GMP + Diphosphate (R00426, EC 3.6.1.9). Catalysed by nucleoside triphosphate diphosphatase: ABAZ39_17425.
- GTP <=> Guanosine 3'-diphosphate 5'-triphosphate. ATP + GTP <=> AMP + Guanosine 3'-diphosphate 5'-triphosphate (R00429, EC 2.7.6.5). Catalysed by GTP diphosphokinase / guanosine-3',5'-bis(diphosphate) 3'-diphosphatase: ABAZ39_04050, ABAZ39_17765.
- Guanosine 3'-diphosphate 5'-triphosphate <=> Guanosine 3',5'-bis(diphosphate). Guanosine 3'-diphosphate 5'-triphosphate + H2O <=> Guanosine 3',5'-bis(diphosphate) + Orthophosphate (R03409, EC 3.6.1.11, 3.6.1.40). Catalysed by exopolyphosphatase / guanosine-5'-triphosphate,3'-diphosphate pyrophosphatase: ABAZ39_18845, ABAZ39_19540.
- Guanosine 3',5'-bis(diphosphate) <=> GDP. Guanosine 3',5'-bis(diphosphate) + H2O <=> GDP + Diphosphate (R00336, EC 3.1.7.2). Catalysed by GTP diphosphokinase / guanosine-3',5'-bis(diphosphate) 3'-diphosphatase: ABAZ39_04050, ABAZ39_17765.
- GDP <=> GTP. GTP + Pyruvate <=> GDP + Phosphoenolpyruvate (R00430, EC 2.7.1.40). Catalysed by pyruvate kinase: ABAZ39_07540, ABAZ39_08715, ABAZ39_18405, ABAZ39_30740.
- GTP <=> 3',5'-Cyclic GMP. GTP <=> 3',5'-Cyclic GMP + Diphosphate (R00434, EC 4.6.1.1). Catalysed by adenylate cyclase: ABAZ39_00335, ABAZ39_02480, ABAZ39_05120, ABAZ39_09910, ABAZ39_14340, ABAZ39_18365, ABAZ39_23335, ABAZ39_26685.
- Guanine <=> GMP. GMP + Diphosphate <=> Guanine + 5-Phospho-alpha-D-ribose 1-diphosphate (R01229, EC 2.4.2.22). Catalysed by xanthine phosphoribosyltransferase: ABAZ39_13525.
- Xanthine <=> Xanthosine 5'-phosphate. Xanthosine 5'-phosphate + Diphosphate <=> Xanthine + 5-Phospho-alpha-D-ribose 1-diphosphate (R02142, EC 2.4.2.22). Catalysed by xanthine phosphoribosyltransferase: ABAZ39_13525.
- Xanthosine 5'-phosphate <=> Xanthosine. Xanthosine 5'-phosphate + H2O <=> Xanthosine + Orthophosphate (R02719, EC 3.1.3.5). Catalysed by 5'/3'-nucleotidase: ABAZ39_16735; 5'-nucleotidase / UDP-sugar diphosphatase: ABAZ39_06415, ABAZ39_15280.
- Xanthosine <=> Xanthine. Xanthosine + Orthophosphate <=> Xanthine + alpha-D-Ribose 1-phosphate (R02297, EC 2.4.2.1). Catalysed by purine-nucleoside phosphorylase: ABAZ39_08915.
- dGTP <=> dGMP. dGTP + H2O <=> dGMP + Diphosphate (R01855, EC 3.6.1.-). Catalysed by XTP/dITP diphosphohydrolase: ABAZ39_13665.
- dGTP <=> Deoxyguanosine. dGTP + H2O <=> Deoxyguanosine + Triphosphate (R01856, EC 3.1.5.1). Catalysed by dGTPase: ABAZ39_16670.
- Deoxyguanosine <=> dGMP. dGMP + H2O <=> Deoxyguanosine + Orthophosphate (R01968, EC 3.1.3.5, 3.1.3.89). Catalysed by 5'/3'-nucleotidase: ABAZ39_16735; 5'-nucleotidase: ABAZ39_20200; 5'-nucleotidase / UDP-sugar diphosphatase: ABAZ39_06415, ABAZ39_15280.
- Deoxyguanosine <=> Guanine. Deoxyguanosine + Orthophosphate <=> Guanine + 2-Deoxy-D-ribose 1-phosphate (R01969, EC 2.4.2.1). Catalysed by purine-nucleoside phosphorylase: ABAZ39_08915.
- Dihydrofolate <=> Folate. Dihydrofolate + NAD+ <=> Folate + NADH + H+ (R02235, EC 1.5.1.3). Catalysed by dihydrofolate reductase: ABAZ39_13680.
- Folate <=> Tetrahydrofolate. Tetrahydrofolate + 2 NAD+ <=> Folate + 2 NADH + 2 H+ (R00937, EC 1.5.1.3). Catalysed by dihydrofolate reductase: ABAZ39_13680.
- Tetrahydrofolate <=> 10-Formyltetrahydrofolate. 10-Formyltetrahydrofolate + H2O <=> Formate + Tetrahydrofolate (R00944, EC 3.5.1.10). Catalysed by formyltetrahydrofolate deformylase: ABAZ39_18135.
- Folinic acid <=> 5,10-Methenyltetrahydrofolate. ATP + Folinic acid + H+ <=> ADP + Orthophosphate + 5,10-Methenyltetrahydrofolate (R02301, EC 6.3.3.2). Catalysed by 5-formyltetrahydrofolate cyclo-ligase: ABAZ39_04745.
- Tetrahydrofolate <=> 10-Formyltetrahydrofolate. L-Methionyl-tRNA + 10-Formyltetrahydrofolate <=> Tetrahydrofolate + N-Formylmethionyl-tRNA (R03940, EC 2.1.2.9). Catalysed by methionyl-tRNA formyltransferase: ABAZ39_01670.
- Tetrahydrofolate <=> 5,10-Methenyltetrahydrofolate. 5'-Phosphoribosylglycinamide + 5,10-Methenyltetrahydrofolate + H2O <=> 5'-Phosphoribosyl-N-formylglycinamide + Tetrahydrofolate (R04326, EC 2.1.2.2). Catalysed by phosphoribosylglycinamide formyltransferase 1: ABAZ39_19605.
- Folate <=> Tetrahydrofolate. Tetrahydrofolate + 2 NADP+ <=> Folate + 2 NADPH + 2 H+ (R00940, EC 1.5.1.3). Catalysed by dihydrofolate reductase: ABAZ39_13680.
- Dihydrofolate <=> Folate. Dihydrofolate + NADP+ <=> Folate + NADPH + H+ (R02236, EC 1.5.1.3). Catalysed by dihydrofolate reductase: ABAZ39_13680.
- L-Methionine <=> Methanethiol. O-Acetyl-L-homoserine + Methanethiol <=> L-Methionine + Acetate (R00651, EC 2.5.1.49). Catalysed by O-acetylhomoserine (thiol)-lyase: ABAZ39_03760, ABAZ39_07795, ABAZ39_29565.
- Methanethiol <=> Hydrogen sulfide. Methanethiol + Oxygen + H2O <=> Hydrogen sulfide + Formaldehyde + Hydrogen peroxide (R01851, EC 1.8.3.4). Catalysed by methanethiol oxidase: ABAZ39_28395.
- Thiosulfate <=> Sulfite. Thiosulfate + Cyanide ion <=> Sulfite + Thiocyanate (R01931, EC 2.8.1.1). Catalysed by thiosulfate/3-mercaptopyruvate sulfurtransferase: sseA, ABAZ39_07930, ABAZ39_09200.
- AMP <=> Adenine. AMP + H2O <=> Adenine + D-Ribose 5-phosphate (R00182, EC 3.2.2.4). Catalysed by AMP nucleosidase: ABAZ39_12405.
- Adenosine <=> Adenine. Adenosine + Orthophosphate <=> Adenine + alpha-D-Ribose 1-phosphate (R01561, EC 2.4.2.1). Catalysed by purine-nucleoside phosphorylase: ABAZ39_08915; purine-nucleoside/S-methyl-5'-thioadenosine phosphorylase / adenosine deaminase: ABAZ39_31545.
- AMP <=> Adenine. AMP + Diphosphate <=> Adenine + 5-Phospho-alpha-D-ribose 1-diphosphate (R00190, EC 2.4.2.7). Catalysed by adenine phosphoribosyltransferase: ABAZ39_18340.
- ATP <=> AMP. ATP + H2O <=> AMP + Diphosphate (R00087, EC 3.6.1.9). Catalysed by nucleoside triphosphate diphosphatase: ABAZ39_17425.
- ATP <=> 3',5'-Cyclic AMP. ATP <=> 3',5'-Cyclic AMP + Diphosphate (R00089, EC 4.6.1.1). Catalysed by adenylate cyclase: ABAZ39_00335, ABAZ39_02480, ABAZ39_05120, ABAZ39_09910, ABAZ39_14340, ABAZ39_18365, ABAZ39_23335, ABAZ39_26685.
- 3',5'-Cyclic AMP <=> AMP. 3',5'-Cyclic AMP + H2O <=> AMP (R00191, EC 3.1.4.53). Catalysed by 3',5'-cyclic-AMP phosphodiesterase: ABAZ39_17695.
- dATP <=> dADP. dATP + Pyruvate <=> dADP + Phosphoenolpyruvate (R01138, EC 2.7.1.40). Catalysed by pyruvate kinase: ABAZ39_07540, ABAZ39_08715, ABAZ39_18405, ABAZ39_30740.
- dADP <=> dAMP. ATP + dAMP <=> ADP + dADP (R01547, EC 2.7.4.3). Catalysed by adenylate kinase: ABAZ39_03735.
- dAMP <=> Deoxyadenosine. dAMP + H2O <=> Deoxyadenosine + Orthophosphate (R02088, EC 3.1.3.5, 3.1.3.89). Catalysed by 5'/3'-nucleotidase: ABAZ39_16735; 5'-nucleotidase: ABAZ39_20200; 5'-nucleotidase / UDP-sugar diphosphatase: ABAZ39_06415, ABAZ39_15280.
- Deoxyadenosine <=> Adenine. Deoxyadenosine + Orthophosphate <=> Adenine + 2-Deoxy-D-ribose 1-phosphate (R02557, EC 2.4.2.1). Catalysed by purine-nucleoside phosphorylase: ABAZ39_08915.
- Sulfite <=> Sulfate. Sulfite + Quinone + H2O <=> Sulfate + Hydroquinone (R11487, EC 1.8.5.6). Catalysed by sulfite dehydrogenase (quinone) subunit SoeA: ABAZ39_29985; sulfite dehydrogenase (quinone) subunit SoeB: ABAZ39_29980; sulfite dehydrogenase (quinone) subunit SoeC: ABAZ39_29975.
- Methanesulfonic acid <=> Sulfite. Methanesulfonic acid + Reduced FMN + Oxygen <=> FMN + Sulfite + H2O + Formaldehyde (R10206, EC 1.14.14.34, 1.14.14.5). Catalysed by alkanesulfonate monooxygenase: ABAZ39_11595.
- Cob(I)yrinate a,c diamide <=> Adenosyl cobyrinate a,c diamide. Cob(I)yrinate a,c diamide + ATP <=> Adenosyl cobyrinate a,c diamide + Triphosphate (R05220, EC 2.5.1.17). Catalysed by cob(I)alamin adenosyltransferase: ABAZ39_20110; cob(I)alamin adenosyltransferase: ABAZ39_05715.
- 1-(5'-Phosphoribosyl)-5-amino-4-imidazolecarboxamide <=> 5-Amino-4-imidazolecarboxyamide. 1-(5'-Phosphoribosyl)-5-amino-4-imidazolecarboxamide + Diphosphate <=> 5-Amino-4-imidazolecarboxyamide + 5-Phospho-alpha-D-ribose 1-diphosphate (R04378, EC 2.4.2.7). Catalysed by adenine phosphoribosyltransferase: ABAZ39_18340.
- Hypoxanthine <=> Adenine. Adenine + H2O <=> Hypoxanthine + Ammonia (R01244, EC 3.5.4.2). Catalysed by adenine deaminase: ABAZ39_22010.
- Hypoxanthine <=> Deoxyinosine. Deoxyinosine + Orthophosphate <=> Hypoxanthine + 2-Deoxy-D-ribose 1-phosphate (R02748, EC 2.4.2.1). Catalysed by purine-nucleoside phosphorylase: ABAZ39_08915.
- IMP <=> GMP. IMP + Ammonia + NADP+ <=> GMP + NADPH + H+ (R01134, EC 1.7.1.7). Catalysed by GMP reductase: ABAZ39_15745.
- Dimethylallyl diphosphate <=> tRNA containing 6-isopentenyladenosine. Dimethylallyl diphosphate + tRNA adenine <=> Diphosphate + tRNA containing 6-isopentenyladenosine (R01122, EC 2.5.1.75). Catalysed by tRNA dimethylallyltransferase: ABAZ39_09010.
- 3-Methyl-2-oxobutanoic acid <=> L-Valine. L-Valine + H2O + NAD+ <=> 3-Methyl-2-oxobutanoic acid + Ammonia + NADH + H+ (R01434, EC 1.4.1.9). Catalysed by leucine dehydrogenase: ABAZ39_32405.
- 2-Oxobutanoate <=> Propanoyl-CoA. 2-Oxobutanoate + CoA <=> Propanoyl-CoA + Formate (R06987, EC 2.3.1.54). Catalysed by formate C-acetyltransferase: ABAZ39_21875, ABAZ39_30780.
- (S)-3-Methyl-2-oxopentanoic acid <=> L-Isoleucine. L-Isoleucine + NAD+ + H2O <=> (S)-3-Methyl-2-oxopentanoic acid + Ammonia + NADH + H+ (R02196, EC 1.4.1.9). Catalysed by leucine dehydrogenase: ABAZ39_32405.
- alpha-D-Glucose <=> D-Fructose (R00878, EC 5.3.1.5). Catalysed by xylose isomerase: ABAZ39_29795.
- D-Fructose <=> D-Fructose 6-phosphate. ATP + D-Fructose <=> ADP + D-Fructose 6-phosphate (R00760, EC 2.7.1.4). Catalysed by fructokinase: ABAZ39_03460, ABAZ39_07030.
- D-Fructose 1-phosphate <=> Glycerone phosphate. D-Fructose 1-phosphate <=> Glycerone phosphate + D-Glyceraldehyde (R02568, EC 4.1.2.13). Catalysed by fructose-bisphosphate aldolase, class II: ABAZ39_31215; fructose-bisphosphate aldolase, class I: ABAZ39_04705.
- D-Fructose 1-phosphate <=> D-Fructose 1,6-bisphosphate. ATP + D-Fructose 1-phosphate <=> ADP + D-Fructose 1,6-bisphosphate (R13203, EC 2.7.1.56). Catalysed by 1-phosphofructokinase: ABAZ39_30155, ABAZ39_31265.
- D-Mannose <=> D-Mannose 6-phosphate. Protein N(pi)-phospho-L-histidine + D-Mannose <=> Protein histidine + D-Mannose 6-phosphate (R02630, EC 2.7.1.191). Catalysed by mannose PTS system EIIA component: ABAZ39_15150.
- D-Fructose <=> D-Fructose 1-phosphate. Protein N(pi)-phospho-L-histidine + D-Fructose <=> Protein histidine + D-Fructose 1-phosphate (R03232, EC 2.7.1.202). Catalysed by fructose PTS system EIIBC or EIIC component: ABAZ39_30150, ABAZ39_31270.
- alpha-D-Glucose <=> beta-D-Glucose (R01602, EC 5.1.3.3). Catalysed by aldose 1-epimerase: ABAZ39_17655, ABAZ39_31640.
- beta-D-Glucose <=> beta-D-Glucose 6-phosphate. ATP + beta-D-Glucose <=> ADP + beta-D-Glucose 6-phosphate (R01600, EC 2.7.1.2). Catalysed by glucokinase: ABAZ39_10170.
- CTP <=> CMP. CTP + H2O <=> CMP + Diphosphate (R00515, EC 3.6.1.9, 3.6.1.-). Catalysed by nucleoside triphosphate diphosphatase: ABAZ39_17425; nucleoside triphosphate pyrophosphatase: ABAZ39_14115, ABAZ39_20550.
- CMP <=> Cytidine. CMP + H2O <=> Cytidine + Orthophosphate (R00511, EC 3.1.3.5). Catalysed by 5'/3'-nucleotidase: ABAZ39_16735; 5'-nucleotidase / UDP-sugar diphosphatase: ABAZ39_06415, ABAZ39_15280.
- Cytidine <=> Uridine. Cytidine + H2O <=> Uridine + Ammonia (R01878, EC 3.5.4.5). Catalysed by cytidine deaminase: ABAZ39_08920.
- Uracil <=> Cytosine. Cytosine + H2O <=> Uracil + Ammonia (R00974, EC 3.5.4.1). Catalysed by cytosine/creatinine deaminase: ABAZ39_05545, ABAZ39_32335.
- Uracil <=> Pseudouridine 5'-phosphate. Uracil + D-Ribose 5-phosphate <=> Pseudouridine 5'-phosphate + H2O (R01055, EC 4.2.1.70). Catalysed by pseudouridylate synthase: ABAZ39_05825.
- CDP <=> CMP. ATP + CMP <=> ADP + CDP (R00512, EC 2.7.4.25). Catalysed by CMP/dCMP kinase: ABAZ39_01195.
- dCTP <=> dUTP. dCTP + H2O <=> dUTP + Ammonia (R02325, EC 3.5.4.13). Catalysed by dCTP deaminase: ABAZ39_19190.
- dUDP <=> dUMP. ATP + dUMP <=> ADP + dUDP (R02098, EC 2.7.4.9). Catalysed by dTMP kinase: ABAZ39_06685.
- L-Lysine <=> (3S)-3,6-Diaminohexanoate (R00461, EC 5.4.3.2). Catalysed by lysine 2,3-aminomutase: ABAZ39_14485.
- D-Lysine <=> 6-Amino-2-oxohexanoate. D-Lysine + 2-Oxo acid <=> 6-Amino-2-oxohexanoate + D-Amino acid (R02851, EC 2.6.1.21). Catalysed by D-alanine transaminase: ABAZ39_17485.
- D-Serine <=> Pyruvate. D-Serine <=> Pyruvate + Ammonia (R00221, EC 4.3.1.18). Catalysed by D-serine dehydratase: ABAZ39_27335.
- L-Serine <=> 5,10-Methylenetetrahydromethanopterin. L-Serine + 5,6,7,8-Tetrahydromethanopterin <=> 5,10-Methylenetetrahydromethanopterin + Glycine + H2O (R09099, EC 2.1.2.1). Catalysed by glycine hydroxymethyltransferase: glyA.
- D-Glycerate <=> 2-Hydroxy-3-oxopropanoate. D-Glycerate + NAD+ <=> 2-Hydroxy-3-oxopropanoate + NADH + H+ (R01745, EC 1.1.1.60). Catalysed by 2-hydroxy-3-oxopropionate reductase: ABAZ39_07565.
- D-Glycerate <=> 2-Hydroxy-3-oxopropanoate. D-Glycerate + NADP+ <=> 2-Hydroxy-3-oxopropanoate + NADPH + H+ (R01747, EC 1.1.1.60). Catalysed by 2-hydroxy-3-oxopropionate reductase: ABAZ39_07565.
- N-Acetyl-D-glucosamine <=> N-Acetyl-alpha-D-glucosamine 1-phosphate. N-Acetyl-D-glucosamine + ATP <=> N-Acetyl-alpha-D-glucosamine 1-phosphate + ADP (R08968, EC 2.7.1.162, 2.7.1.-). Catalysed by N-acetylmuramate 1-kinase: ABAZ39_00685.
- Chitobiose <=> N-Acetyl-D-glucosamine. Chitobiose + H2O <=> 2 N-Acetyl-D-glucosamine (R00022, EC 3.2.1.52). Catalysed by beta-N-acetylhexosaminidase: ABAZ39_16685.
- Uroporphyrinogen I <=> Coproporphyrinogen I. Uroporphyrinogen I <=> Coproporphyrinogen I + 4 CO2 (R04972, EC 4.1.1.37). Catalysed by uroporphyrinogen decarboxylase: ABAZ39_14125.
- Heme <=> Heme O. Heme + H2O + trans,trans-Farnesyl diphosphate <=> Heme O + Diphosphate (R07411, EC 2.5.1.141). Catalysed by heme o synthase: ABAZ39_04525.
- Heme O <=> Heme A. Heme O + H2O + 2 Acceptor <=> Heme A + 2 Reduced acceptor (R07412, EC 1.17.99.9). Catalysed by heme a synthase: ABAZ39_13385.
- Hydroxyproline <=> L-1-Pyrroline-3-hydroxy-5-carboxylate. Hydroxyproline + NAD+ <=> L-1-Pyrroline-3-hydroxy-5-carboxylate + NADH + H+ (R03291, EC 1.5.1.2). Catalysed by pyrroline-5-carboxylate reductase: ABAZ39_09300, ABAZ39_26990.
- Hydroxyproline <=> L-1-Pyrroline-3-hydroxy-5-carboxylate. Hydroxyproline + NADP+ <=> L-1-Pyrroline-3-hydroxy-5-carboxylate + NADPH + H+ (R03293, EC 1.5.1.2). Catalysed by pyrroline-5-carboxylate reductase: ABAZ39_09300, ABAZ39_26990.
- L-Proline <=> D-Proline (R01255, EC 5.1.1.4). Catalysed by proline racemase: ABAZ39_28860.
- alpha-D-Ribose 1-phosphate <=> D-Ribose 5-phosphate (R01057, EC 5.4.2.2). Catalysed by phosphoglucomutase: ABAZ39_00825.
- UMP <=> UTP. UTP + H2O <=> UMP + Diphosphate (R00662, EC 3.6.1.9, 3.6.1.-). Catalysed by nucleoside triphosphate diphosphatase: ABAZ39_17425; nucleoside triphosphate pyrophosphatase: ABAZ39_14115, ABAZ39_20550.
- UMP <=> Uridine. UMP + H2O <=> Uridine + Orthophosphate (R00963, EC 3.1.3.5). Catalysed by 5'/3'-nucleotidase: ABAZ39_16735; 5'-nucleotidase / UDP-sugar diphosphatase: ABAZ39_06415, ABAZ39_15280.
- UMP <=> Uracil. UMP + Diphosphate <=> Uracil + 5-Phospho-alpha-D-ribose 1-diphosphate (R00966, EC 2.4.2.9). Catalysed by uracil phosphoribosyltransferase: ABAZ39_01255, ABAZ39_32310.
- Thiamin diphosphate <=> Thiamin triphosphate. Thiamin diphosphate + ADP <=> Thiamin triphosphate + AMP (R11319, EC 2.7.4.3). Catalysed by adenylate kinase: ABAZ39_03735.
- Inositol 1-phosphate <=> myo-Inositol. Inositol 1-phosphate + H2O <=> myo-Inositol + Orthophosphate (R01185, EC 3.1.3.25). Catalysed by myo-inositol-1(or 4)-monophosphatase: ABAZ39_04670.
- Menaquinone <=> Menaquinol. Menaquinone + H+ + NADH <=> Menaquinol + NAD+ (R02964, EC 1.6.5.2). Catalysed by NAD(P)H dehydrogenase (quinone): ABAZ39_22795; NAD(P)H dehydrogenase (quinone): ABAZ39_17890; NAD(P)H dehydrogenase (quinone): ABAZ39_31695.
- 3,4-Dihydroxybenzoate <=> 4-Carboxy-2-hydroxymuconate semialdehyde. 3,4-Dihydroxybenzoate + Oxygen <=> 4-Carboxy-2-hydroxymuconate semialdehyde (R01632, EC 1.13.11.8). Catalysed by protocatechuate 4,5-dioxygenase, alpha chain: ABAZ39_27965; protocatechuate 4,5-dioxygenase, beta chain: ABAZ39_27960.
- 2-Polyprenyl-6-methoxyphenol <=> 2-Polyprenyl-6-methoxy-1,4-benzoquinone. 2-Polyprenyl-6-methoxyphenol + Oxygen <=> 2-Polyprenyl-6-methoxy-1,4-benzoquinone + H2O (R08773, EC 1.14.13.-). Catalysed by 2-octaprenyl-6-methoxyphenol hydroxylase: ABAZ39_13580.
- 2-Polyprenyl-6-methoxy-1,4-benzoquinone <=> 2-Polyprenyl-3-methyl-6-methoxy-1,4-benzoquinone. 2-Polyprenyl-6-methoxy-1,4-benzoquinone + S-Adenosyl-L-methionine <=> 2-Polyprenyl-3-methyl-6-methoxy-1,4-benzoquinone + S-Adenosyl-L-homocysteine (R08774). Catalysed by demethylmenaquinone methyltransferase / 2-methoxy-6-polyprenyl-1,4-benzoquinol methylase: ubiE.
- 2-Polyprenyl-3-methyl-6-methoxy-1,4-benzoquinone <=> 2-Polyprenyl-3-methyl-5-hydroxy-6-methoxy-1,4-benzoquinone. 2-Polyprenyl-3-methyl-6-methoxy-1,4-benzoquinone + Reduced acceptor + Oxygen <=> 2-Polyprenyl-3-methyl-5-hydroxy-6-methoxy-1,4-benzoquinone + Acceptor + H2O (R08775, EC 1.14.13.-). Catalysed by 3-demethoxyubiquinol 3-hydroxylase: ABAZ39_01455, ABAZ39_02420.
- Links Ubiquinol and Ubiquinone. 2 Ubiquinol + Oxygen + 4 H+ <=> 2 Ubiquinone + 2 H2O + 4 H+ (R11325, EC 7.1.1.7). Catalysed by cytochrome bd ubiquinol oxidase subunit I: ABAZ39_18305; cytochrome bd ubiquinol oxidase subunit II: ABAZ39_18300.
- Links Ubiquinol and Ubiquinone. 2 Ubiquinol + Oxygen + 8 H+ <=> 2 Ubiquinone + 2 H2O + 8 H+ (R11335, EC 7.1.1.3). Catalysed by cytochrome o ubiquinol oxidase subunit II: ABAZ39_23565; cytochrome o ubiquinol oxidase subunit I: ABAZ39_23570.
- meso-2,6-Diaminoheptanedioate <=> UDP-N-acetylmuramoyl-L-alanyl-gamma-D-glutamyl-meso-2,6-diaminopimelate. ATP + UDP-N-acetylmuramoyl-L-alanyl-D-glutamate + meso-2,6-Diaminoheptanedioate <=> ADP + Orthophosphate + UDP-N-acetylmuramoyl-L-alanyl-gamma-D-glutamyl-meso-2,6-diaminopimelate (R02788, EC 6.3.2.13). Catalysed by UDP-N-acetylmuramoyl-L-alanyl-D-glutamate--2,6-diaminopimelate ligase: ABAZ39_02825.
- UDP-N-acetylmuramoyl-L-alanyl-gamma-D-glutamyl-meso-2,6-diaminopimelate <=> UDP-N-acetylmuramoyl-L-alanyl-D-glutamyl-6-carboxy-L-lysyl-D-alanyl-D-alanine. ATP + UDP-N-acetylmuramoyl-L-alanyl-gamma-D-glutamyl-meso-2,6-diaminopimelate + D-Alanyl-D-alanine <=> ADP + Orthophosphate + UDP-N-acetylmuramoyl-L-alanyl-D-glutamyl-6-carboxy-L-lysyl-D-alanyl-D-alanine (R04617, EC 6.3.2.10). Catalysed by UDP-N-acetylmuramoyl-tripeptide--D-alanyl-D-alanine ligase: ABAZ39_02820.
- UDP-N-acetylmuramoyl-L-alanyl-D-glutamyl-6-carboxy-L-lysyl-D-alanyl-D-alanine <=> Undecaprenyl-diphospho-N-acetylmuramoyl-L-alanyl-D-glutamyl-meso-2,6-diaminopimeloyl-D-alanyl-D-alanine. UDP-N-acetylmuramoyl-L-alanyl-D-glutamyl-6-carboxy-L-lysyl-D-alanyl-D-alanine + di-trans,poly-cis-Undecaprenyl phosphate <=> UMP + Undecaprenyl-diphospho-N-acetylmuramoyl-L-alanyl-D-glutamyl-meso-2,6-diaminopimeloyl-D-alanyl-D-alanine (R05630, EC 2.7.8.13). Catalysed by phospho-N-acetylmuramoyl-pentapeptide-transferase: mraY (ABAZ39_02815).
- Undecaprenyl-diphospho-N-acetylmuramoyl-L-alanyl-D-glutamyl-meso-2,6-diaminopimeloyl-D-alanyl-D-alanine <=> Undecaprenyl-diphospho-N-acetylmuramoyl-(N-acetylglucosamine)-L-alanyl-D-glutamyl-meso-2,6-diaminopimeloyl-D-alanyl-D-alanine. Undecaprenyl-diphospho-N-acetylmuramoyl-L-alanyl-D-glutamyl-meso-2,6-diaminopimeloyl-D-alanyl-D-alanine + UDP-N-acetyl-alpha-D-glucosamine <=> Undecaprenyl-diphospho-N-acetylmuramoyl-(N-acetylglucosamine)-L-alanyl-D-glutamyl-meso-2,6-diaminopimeloyl-D-alanyl-D-alanine + UDP (R05032, EC 2.4.1.227). Catalysed by UDP-N-acetylglucosamine--N-acetylmuramyl-(pentapeptide) pyrophosphoryl-undecaprenol N-acetylglucosamine transferase: ABAZ39_02800.
- UDP-glucose <=> D-Glucose 1-phosphate. UDP-glucose + H2O <=> UMP + D-Glucose 1-phosphate (R00287, EC 3.6.1.9). Catalysed by nucleoside triphosphate diphosphatase: ABAZ39_17425.
- Sucrose <=> D-Glucose + D-Fructose. Sucrose + H2O <=> D-Fructose + D-Glucose (R00801, EC 3.2.1.20). Catalysed by alpha-glucosidase: ABAZ39_17315, ABAZ39_24255, ABAZ39_28240.
- UDP-glucose <=> alpha,alpha'-Trehalose 6-phosphate. UDP-glucose + alpha-D-Glucose 6-phosphate <=> UDP + alpha,alpha'-Trehalose 6-phosphate (R02737, EC 2.4.1.15). Catalysed by trehalose 6-phosphate synthase: ABAZ39_10165.
- alpha,alpha'-Trehalose 6-phosphate <=> alpha,alpha-Trehalose. alpha,alpha'-Trehalose 6-phosphate + H2O <=> alpha,alpha-Trehalose + Orthophosphate (R02778, EC 3.1.3.12). Catalysed by trehalose 6-phosphate phosphatase: ABAZ39_03475.
- Cellobiose <=> D-Glucose. Cellobiose + H2O <=> 2 D-Glucose (R00306, EC 3.2.1.21). Catalysed by beta-glucosidase: ABAZ39_20100, ABAZ39_24520, ABAZ39_24555, ABAZ39_24560.
- Cellulose <=> Cellodextrin. Cellulose + H2O <=> Cellulose + Cellodextrin (R11307, EC 3.2.1.4). Catalysed by endoglucanase: ABAZ39_04560, ABAZ39_20660, ABAZ39_32285.
- Cellodextrin <=> Cellobiose. Cellodextrin + (n-2) H2O <=> (n-2) D-Glucose + Cellobiose (R02887, EC 3.2.1.21). Catalysed by beta-glucosidase: ABAZ39_20100, ABAZ39_24520, ABAZ39_24555, ABAZ39_24560.
- Cellodextrin <=> Cellobiose (R11308, EC 3.2.1.4). Catalysed by endoglucanase: ABAZ39_04560, ABAZ39_20660, ABAZ39_32285.
- beta-D-Glucoside <=> D-Glucose. beta-D-Glucoside + H2O <=> D-Glucose + ROH (R03527, EC 3.2.1.21). Catalysed by beta-glucosidase: ABAZ39_20100, ABAZ39_24520, ABAZ39_24555, ABAZ39_24560.
- D-Glucuronolactone <=> D-Glucarate. D-Glucuronolactone + NAD+ + 2 H2O <=> D-Glucarate + NADH + H+ (R02957, EC 1.2.1.3). Catalysed by aldehyde dehydrogenase (NAD+): ABAZ39_24645, ABAZ39_25770, ABAZ39_26155, ABAZ39_31365.
- 2,5-Dioxopentanoate <=> 2-Oxoglutarate. 2,5-Dioxopentanoate + NAD+ + H2O <=> 2-Oxoglutarate + NADH + H+ (R11768, EC 1.2.1.-). Catalysed by alpha-ketoglutaric semialdehyde dehydrogenase: ABAZ39_30355.
- 2-Dehydro-3-deoxy-L-arabinonate <=> 2,5-Dioxopentanoate. 2-Dehydro-3-deoxy-L-arabinonate <=> 2,5-Dioxopentanoate + H2O (R02278, EC 4.2.1.43). Catalysed by 2-keto-3-deoxy-L-arabinonate dehydratase: ABAZ39_31595.
- O-Succinyl-L-homoserine <=> L-Homocysteine. O-Succinyl-L-homoserine + Hydrogen sulfide <=> L-Homocysteine + Succinate (R01288, EC 2.5.1.-). Catalysed by O-succinylhomoserine sulfhydrylase: ABAZ39_13725.
- Indolepyruvate <=> Indole-3-acetaldehyde. Indolepyruvate <=> Indole-3-acetaldehyde + CO2 (R01974, EC 4.1.1.74). Catalysed by indolepyruvate decarboxylase: ABAZ39_11295.
- Indole-3-acetaldehyde <=> Indole-3-acetate. Indole-3-acetaldehyde + NAD+ + H2O <=> Indole-3-acetate + NADH + H+ (R02678, EC 1.2.1.3). Catalysed by aldehyde dehydrogenase (NAD+): ABAZ39_24645, ABAZ39_25770, ABAZ39_26155, ABAZ39_31365.
- (Indol-3-yl)acetamide <=> Indole-3-acetate. (Indol-3-yl)acetamide + H2O <=> Indole-3-acetate + Ammonia (R03096, EC 3.5.1.4). Catalysed by amidase: ABAZ39_11745, amiE, ABAZ39_23975, ABAZ39_25850, ABAZ39_30290.
- 3-Indoleacetonitrile <=> Indole-3-acetate. 3-Indoleacetonitrile + 2 H2O <=> Indole-3-acetate + Ammonia (R03093, EC 3.5.5.1). Catalysed by nitrilase: ABAZ39_29275.
- 3-Oxoadipate <=> 2-Maleylacetate. 3-Oxoadipate + NAD+ <=> 2-Maleylacetate + NADH + H+ (R02988, EC 1.3.1.32). Catalysed by maleylacetate reductase: ABAZ39_29015.
- 3-Oxoadipate <=> 2-Maleylacetate. 3-Oxoadipate + NADP+ <=> 2-Maleylacetate + NADPH + H+ (R02989, EC 1.3.1.32). Catalysed by maleylacetate reductase: ABAZ39_29015.
- Formylanthranilate <=> Anthranilate. Formylanthranilate + H2O <=> Formate + Anthranilate (R00988, EC 3.5.1.9). Catalysed by arylformamidase: ABAZ39_02220, ABAZ39_21190.
- 3-Hydroxyanthranilate <=> Cinnavalininate. 2 3-Hydroxyanthranilate + 4 Oxygen <=> Cinnavalininate + 2 Superoxide + 2 Hydrogen peroxide + 2 H+ (R02670, EC 1.11.1.6). Catalysed by catalase: ABAZ39_13355, ABAZ39_31705.

This pathway is Metabolic pathways - Azospirillum brasilense Az39.
KEGG pathway abq01100
